# Cardiolipin Biosynthesis CL(18:2(9Z,12Z)/22:5(4Z,7Z,10Z,13Z,16Z)/18:4(6Z,9Z,12Z,15Z)/20:3(11Z,14Z,17Z)) (SMP0218583)

Organism: Homo sapiens
Category: Metabolite Pathway / Metabolic

## Description
Cardiolipin (CL) is an important component of the inner mitochondrial membrane where it constitutes about 20% of the total lipid composition. It is essential for the optimal function of numerous enzymes that are involved in mitochondrial energy metabolism (Wikipedia). Cardiolipin biosynthesis occurs mainly in the mitochondria, but there also exists an alternative synthesis route for CDP-diacylglycerol that takes place in the endoplasmic reticulum. This second route may supplement this pathway. All membrane-localized enzymes are coloured dark green in the image. First, dihydroxyacetone phosphate (or glycerone phosphate) from glycolysis is used by the cytosolic enzyme glycerol-3-phosphate dehydrogenase [NAD(+)] to synthesize sn-glycerol 3-phosphate. Second, the mitochondrial outer membrane enzyme glycerol-3-phosphate acyltransferase esterifies an acyl-group to the sn-1 position of sn-glycerol 3-phosphate to form 1-acyl-sn-glycerol 3-phosphate (lysophosphatidic acid or LPA). Third, the enzyme 1-acyl-sn-glycerol-3-phosphate acyltransferase converts LPA into phosphatidic acid (PA or 1,2-diacyl-sn-glycerol 3-phosphate) by esterifying an acyl-group to the sn-2 position of the glycerol backbone. PA is then transferred to the inner mitochondrial membrane to continue cardiolipin synthesis. Fourth, magnesium-dependent phosphatidate cytidylyltransferase catalyzes the conversion of PA into CDP-diacylglycerol. Fifth, CDP-diacylglycerol--glycerol-3-phosphate 3-phosphatidyltransferase synthesizes phosphatidylglycerophosphate (PGP). Sixth, phosphatidylglycerophosphatase and protein-tyrosine phosphatase dephosphorylates PGP to form phosphatidylglycerol (PG). Last, cardiolipin synthase catalyzes the synthesis of cardiolipin by transferring a phosphatidyl group from a second CDP-diacylglycerol to PG. It requires a divalent metal cation cofactor.

## References
PMID 16678169, PMID 21173190, PMID 22409430, PMID 16460752, PMID 24549054, PMID 7772607, PMID 14702039, PMID 17974005